heme b biosynthesis II (anaerobic) in Acinetobacter baylyi ADP1
Subsystem of Published model iAbaylyiV4, a genome-scale metabolic model of Acinetobacter baylyi ADP1. It holds 2 reactions and 2 genes.
The model file names no subsystems; reactions are grouped by the subsystem or pathway that their identifiers have in BiGG, VMH, KEGG or MetaCyc, so a group may be only a fragment of its pathway.

1. ferrochelatase
   fe+2 + protoporphyrin ix <=> protoheme + 2 h+  (cytosol)
   Genes: hemH

2. uroporphyrinogen decarboxylase
   uroporphyrinogen-iii => 4 co2 + coproporphyrinogen iii  (cytosol)
   Genes: hemE

Genes: hemH, hemE